C5-Branched dibasic acid metabolism in Streptococcus pneumoniae (strain AP200)
Subsystem of Path2Models BMID000000142041, a genome-scale metabolic model of Streptococcus pneumoniae (strain AP200). It holds 9 reactions and 9 genes.
The model assigns no subsystems; reactions are grouped by the KEGG pathway of their KEGG reaction, so a group may be only a fragment of its pathway. Arrows are two-way because the pipeline did not curate directions.

reaction | equation | compartment | EC | gene rule | PMID
R03898 | H2O + citraconate(2-) ⇌ D-erythro-3-methylmalate(2-) | intracellular | 4.2.1.35 | SPAP_1279 | -
(2R,3S)-3-methylmalate:NAD+ oxidoreductase | NADH(2-) + CO(2) + 2-oxobutanoate ⇌ D-erythro-3-methylmalate(2-) + NAD(+) | intracellular | 1.1.1.85, 1.1.1.n5 | SPAP_1281 | -
(R)-2-Methylmalate hydro-lyase | H2O + citraconate(2-) ⇌ D-citramalate(2-) | intracellular | 4.2.1.35 | SPAP_1279 | -
pyruvate:pyruvate acetaldehydetransferase (decarboxylating) | H(+) + 2 pyruvate ⇌ CO(2) + 2-acetyllactate | intracellular | 2.2.1.6, 4.1.3.18 | SPAP_0459 or SPAP_0460 or MetaCyc_GHDB_459_MONOMER | -
2-Acetolactate carboxy-lyase | H(+) + 2-acetyllactate ⇌ CO(2) + (R)-acetoin | intracellular | 4.1.1.5 | SPAP_1424 or MetaCyc_GHDB_1422_MONOMER | -
L-threo-3-Methylaspartate carboxy-aminomethylmutase | L-glutamate ⇌ threo-3-methyl-L-aspartate(1-) | intracellular | 5.4.99.1 | - | -
L-threo-3-Methylaspartate ammonia-lyase | mesaconate + NH4(+) ⇌ threo-3-methyl-L-aspartate(1-) | intracellular | 4.3.1.2 | - | -
(2S)-2-hydroxy-2-methylbutanedioate pyruvate-lyase (acetate-forming) | pyruvate + acetate ⇌ L-citramalate(2-) | intracellular | 4.1.3.22 | MetaCyc_GHDB_1280_MONOMER or MetaCyc_GHDB_1281_MONOMER | -
(S)-2-Methylmalate hydro-lyase | L-citramalate(2-) ⇌ mesaconate + H2O | intracellular | 4.2.1.34 | - | -

Genes: SPAP_1279, SPAP_1281, SPAP_0459, SPAP_0460, MetaCyc_GHDB_459_MONOMER, SPAP_1424, MetaCyc_GHDB_1422_MONOMER, MetaCyc_GHDB_1280_MONOMER, MetaCyc_GHDB_1281_MONOMER